# Fatty acid metabolism - Campylobacter jejuni subsp. jejuni S3
KEGG pathway cjs01212
Organism: Campylobacter jejuni subsp. jejuni S3 (Prokaryotes > Bacteria > Campylobacterota > Campylobacter)
Projected from a reference pathway through KEGG orthologs, so not all of it need apply to this organism.
Class: Pathway map

Fatty acid biosynthesis, elongation (module M00083, complete in this genome):
1) Acetyl-[acyl-carrier protein] + Malonyl-[acyl-carrier protein] => Acetoacetyl-[acp]. Acetyl-[acyl-carrier protein] + Malonyl-[acyl-carrier protein] <=> Acetoacetyl-[acp] + CO2 + Acyl-carrier protein (R04355, EC 2.3.1.179). Catalysed by 3-oxoacyl-[acyl-carrier-protein] synthase II: fabF (CJS3_0432).
2) Acetoacetyl-[acp] => (3R)-3-Hydroxybutanoyl-[acyl-carrier protein]. (3R)-3-Hydroxybutanoyl-[acyl-carrier protein] + NADP+ <=> Acetoacetyl-[acp] + NADPH + H+ (R04533, EC 1.1.1.100). Catalysed by 3-oxoacyl-[acyl-carrier protein] reductase: fabG (CJS3_0424).
3) (3R)-3-Hydroxybutanoyl-[acyl-carrier protein] => But-2-enoyl-[acyl-carrier protein]. (3R)-3-Hydroxybutanoyl-[acyl-carrier protein] <=> But-2-enoyl-[acyl-carrier protein] + H2O (R04428, EC 4.2.1.59). Catalysed by 3-hydroxyacyl-[acyl-carrier-protein] dehydratase: fabZ (CJS3_0263).
4) But-2-enoyl-[acyl-carrier protein] => Butyryl-[acp]. Butyryl-[acp] + NAD+ <=> But-2-enoyl-[acyl-carrier protein] + NADH + H+ (R04429, EC 1.3.1.9). Catalysed by enoyl-[acyl-carrier protein] reductase I: fabI (CJS3_1495). Alternatively: Butyryl-[acp] + NADP+ <=> But-2-enoyl-[acyl-carrier protein] + NADPH + H+ (R04430, EC 1.3.1.10). Catalysed by enoyl-[acyl-carrier protein] reductase I: fabI.
5) Butyryl-[acp] + Malonyl-[acyl-carrier protein] => 3-Oxohexanoyl-[acp]. Butyryl-[acp] + Malonyl-[acyl-carrier protein] <=> 3-Oxohexanoyl-[acp] + CO2 + Acyl-carrier protein (R04952, EC 2.3.1.179). Catalysed by 3-oxoacyl-[acyl-carrier-protein] synthase II: fabF.
6) 3-Oxohexanoyl-[acp] => (3R)-3-Hydroxyhexanoyl-[acyl-carrier protein]. (3R)-3-Hydroxyhexanoyl-[acyl-carrier protein] + NADP+ <=> 3-Oxohexanoyl-[acp] + NADPH + H+ (R04953, EC 1.1.1.100). Catalysed by 3-oxoacyl-[acyl-carrier protein] reductase: fabG.
7) (3R)-3-Hydroxyhexanoyl-[acyl-carrier protein] => trans-Hex-2-enoyl-[acp]. (3R)-3-Hydroxyhexanoyl-[acyl-carrier protein] <=> trans-Hex-2-enoyl-[acp] + H2O (R04954, EC 4.2.1.59). Catalysed by 3-hydroxyacyl-[acyl-carrier-protein] dehydratase: fabZ.
8) trans-Hex-2-enoyl-[acp] => Hexanoyl-[acp]. Hexanoyl-[acp] + NAD+ <=> trans-Hex-2-enoyl-[acp] + NADH + H+ (R04955, EC 1.3.1.9). Catalysed by enoyl-[acyl-carrier protein] reductase I: fabI. Alternatively: Hexanoyl-[acp] + NADP+ <=> trans-Hex-2-enoyl-[acp] + NADPH + H+ (R04956, EC 1.3.1.10). Catalysed by enoyl-[acyl-carrier protein] reductase I: fabI.
9) Hexanoyl-[acp] + Malonyl-[acyl-carrier protein] => 3-Oxooctanoyl-[acp]. Hexanoyl-[acp] + Malonyl-[acyl-carrier protein] <=> 3-Oxooctanoyl-[acp] + CO2 + Acyl-carrier protein (R04957, EC 2.3.1.179). Catalysed by 3-oxoacyl-[acyl-carrier-protein] synthase II: fabF.
10) 3-Oxooctanoyl-[acp] => (3R)-3-Hydroxyoctanoyl-[acyl-carrier protein]. (3R)-3-Hydroxyoctanoyl-[acyl-carrier protein] + NADP+ <=> 3-Oxooctanoyl-[acp] + NADPH + H+ (R04536, EC 1.1.1.100). Catalysed by 3-oxoacyl-[acyl-carrier protein] reductase: fabG.
11) (3R)-3-Hydroxyoctanoyl-[acyl-carrier protein] => trans-Oct-2-enoyl-[acp]. (3R)-3-Hydroxyoctanoyl-[acyl-carrier protein] <=> trans-Oct-2-enoyl-[acp] + H2O (R04537, EC 4.2.1.59). Catalysed by 3-hydroxyacyl-[acyl-carrier-protein] dehydratase: fabZ.
12) trans-Oct-2-enoyl-[acp] => Octanoyl-[acp]. Octanoyl-[acp] + NAD+ <=> trans-Oct-2-enoyl-[acp] + NADH + H+ (R04958, EC 1.3.1.9). Catalysed by enoyl-[acyl-carrier protein] reductase I: fabI. Alternatively: Octanoyl-[acp] + NADP+ <=> trans-Oct-2-enoyl-[acp] + NADPH + H+ (R04959, EC 1.3.1.10). Catalysed by enoyl-[acyl-carrier protein] reductase I: fabI.
13) Octanoyl-[acp] + Malonyl-[acyl-carrier protein] => 3-Oxodecanoyl-[acp]. Octanoyl-[acp] + Malonyl-[acyl-carrier protein] <=> 3-Oxodecanoyl-[acp] + CO2 + Acyl-carrier protein (R04960, EC 2.3.1.179). Catalysed by 3-oxoacyl-[acyl-carrier-protein] synthase II: fabF.
14) 3-Oxodecanoyl-[acp] => (3R)-3-Hydroxydecanoyl-[acyl-carrier protein]. (3R)-3-Hydroxydecanoyl-[acyl-carrier protein] + NADP+ <=> 3-Oxodecanoyl-[acp] + NADPH (R04534, EC 1.1.1.100). Catalysed by 3-oxoacyl-[acyl-carrier protein] reductase: fabG.
15) (3R)-3-Hydroxydecanoyl-[acyl-carrier protein] => trans-Dec-2-enoyl-[acp]. (3R)-3-Hydroxydecanoyl-[acyl-carrier protein] <=> trans-Dec-2-enoyl-[acp] + H2O (R04535, EC 4.2.1.59). Catalysed by 3-hydroxyacyl-[acyl-carrier-protein] dehydratase: fabZ.
16) trans-Dec-2-enoyl-[acp] => Decanoyl-[acp]. Decanoyl-[acp] + NAD+ <=> trans-Dec-2-enoyl-[acp] + NADH + H+ (R04961, EC 1.3.1.9). Catalysed by enoyl-[acyl-carrier protein] reductase I: fabI. Alternatively: Decanoyl-[acp] + NADP+ <=> trans-Dec-2-enoyl-[acp] + NADPH + H+ (R04962, EC 1.3.1.10). Catalysed by enoyl-[acyl-carrier protein] reductase I: fabI.
17) Decanoyl-[acp] + Malonyl-[acyl-carrier protein] => 3-Oxododecanoyl-[acp]. Decanoyl-[acp] + Malonyl-[acyl-carrier protein] <=> 3-Oxododecanoyl-[acp] + CO2 + Acyl-carrier protein (R04963, EC 2.3.1.179). Catalysed by 3-oxoacyl-[acyl-carrier-protein] synthase II: fabF.
18) 3-Oxododecanoyl-[acp] => (3R)-3-Hydroxydodecanoyl-[acyl-carrier protein]. (3R)-3-Hydroxydodecanoyl-[acyl-carrier protein] + NADP+ <=> 3-Oxododecanoyl-[acp] + NADPH + H+ (R04964, EC 1.1.1.100). Catalysed by 3-oxoacyl-[acyl-carrier protein] reductase: fabG.
19) (3R)-3-Hydroxydodecanoyl-[acyl-carrier protein] => trans-Dodec-2-enoyl-[acp]. (3R)-3-Hydroxydodecanoyl-[acyl-carrier protein] <=> trans-Dodec-2-enoyl-[acp] + H2O (R04965, EC 4.2.1.59). Catalysed by 3-hydroxyacyl-[acyl-carrier-protein] dehydratase: fabZ.
20) trans-Dodec-2-enoyl-[acp] => Dodecanoyl-[acyl-carrier protein]. Dodecanoyl-[acyl-carrier protein] + NAD+ <=> trans-Dodec-2-enoyl-[acp] + NADH + H+ (R04724, EC 1.3.1.9). Catalysed by enoyl-[acyl-carrier protein] reductase I: fabI. Alternatively: Dodecanoyl-[acyl-carrier protein] + NADP+ <=> trans-Dodec-2-enoyl-[acp] + NADPH + H+ (R04725, EC 1.3.1.10). Catalysed by enoyl-[acyl-carrier protein] reductase I: fabI.
21) Dodecanoyl-[acyl-carrier protein] + Malonyl-[acyl-carrier protein] => 3-Oxotetradecanoyl-[acp]. Dodecanoyl-[acyl-carrier protein] + Malonyl-[acyl-carrier protein] <=> 3-Oxotetradecanoyl-[acp] + CO2 + Acyl-carrier protein (R04726, EC 2.3.1.179). Catalysed by 3-oxoacyl-[acyl-carrier-protein] synthase II: fabF.
22) 3-Oxotetradecanoyl-[acp] => (3R)-3-Hydroxytetradecanoyl-[acyl-carrier protein]. (3R)-3-Hydroxytetradecanoyl-[acyl-carrier protein] + NADP+ <=> 3-Oxotetradecanoyl-[acp] + NADPH + H+ (R04566, EC 1.1.1.100). Catalysed by 3-oxoacyl-[acyl-carrier protein] reductase: fabG.
23) (3R)-3-Hydroxytetradecanoyl-[acyl-carrier protein] => trans-Tetradec-2-enoyl-[acp]. (3R)-3-Hydroxytetradecanoyl-[acyl-carrier protein] <=> trans-Tetradec-2-enoyl-[acp] + H2O (R04568, EC 4.2.1.59). Catalysed by 3-hydroxyacyl-[acyl-carrier-protein] dehydratase: fabZ.
24) trans-Tetradec-2-enoyl-[acp] => Tetradecanoyl-[acp]. Tetradecanoyl-[acp] + NAD+ <=> trans-Tetradec-2-enoyl-[acp] + NADH + H+ (R04966, EC 1.3.1.9). Catalysed by enoyl-[acyl-carrier protein] reductase I: fabI. Alternatively: Tetradecanoyl-[acp] + NADP+ <=> trans-Tetradec-2-enoyl-[acp] + NADPH + H+ (R04967, EC 1.3.1.10). Catalysed by enoyl-[acyl-carrier protein] reductase I: fabI.
25) Tetradecanoyl-[acp] + Malonyl-[acyl-carrier protein] => 3-Oxohexadecanoyl-[acp]. Tetradecanoyl-[acp] + Malonyl-[acyl-carrier protein] <=> 3-Oxohexadecanoyl-[acp] + CO2 + Acyl-carrier protein (R04968, EC 2.3.1.179). Catalysed by 3-oxoacyl-[acyl-carrier-protein] synthase II: fabF.
26) 3-Oxohexadecanoyl-[acp] => (3R)-3-Hydroxypalmitoyl-[acyl-carrier protein]. (3R)-3-Hydroxypalmitoyl-[acyl-carrier protein] + NADP+ <=> 3-Oxohexadecanoyl-[acp] + NADPH + H+ (R04543, EC 1.1.1.100). Catalysed by 3-oxoacyl-[acyl-carrier protein] reductase: fabG.
27) (3R)-3-Hydroxypalmitoyl-[acyl-carrier protein] => trans-Hexadec-2-enoyl-[acp]. (3R)-3-Hydroxypalmitoyl-[acyl-carrier protein] <=> trans-Hexadec-2-enoyl-[acp] + H2O (R04544, EC 4.2.1.59). Catalysed by 3-hydroxyacyl-[acyl-carrier-protein] dehydratase: fabZ.
28) trans-Hexadec-2-enoyl-[acp] => Hexadecanoyl-[acp]. Hexadecanoyl-[acp] + NAD+ <=> trans-Hexadec-2-enoyl-[acp] + NADH + H+ (R04969, EC 1.3.1.9). Catalysed by enoyl-[acyl-carrier protein] reductase I: fabI. Alternatively: Hexadecanoyl-[acp] + NADP+ <=> trans-Hexadec-2-enoyl-[acp] + NADPH + H+ (R04970, EC 1.3.1.10). Catalysed by enoyl-[acyl-carrier protein] reductase I: fabI.

Fatty acid biosynthesis, initiation (module M00082, complete in this genome):
1) Acetyl-CoA => Malonyl-CoA. ATP + Acetyl-CoA + HCO3- <=> ADP + Orthophosphate + Malonyl-CoA (R00742, EC 6.4.1.2). Catalysed by acetyl-CoA carboxylase, biotin carboxylase subunit: accC-2 (CJS3_1387); acetyl-CoA carboxylase carboxyl transferase subunit alpha: accA (CJS3_0433); acetyl-CoA carboxylase carboxyl transferase subunit beta: accD (CJS3_0126); acetyl-CoA carboxylase biotin carboxyl carrier protein: accB (CJS3_1388).
2) Malonyl-CoA => Malonyl-[acyl-carrier protein]. Malonyl-CoA + Acyl-carrier protein <=> CoA + Malonyl-[acyl-carrier protein] (R01626, EC 2.3.1.39). Catalysed by [acyl-carrier-protein] S-malonyltransferase: fabD (CJS3_0115).
3) From the substrate of step 1: Acetyl-CoA => Acetyl-[acyl-carrier protein]. Reaction R01624. No gene is listed for this step.
4) Acetyl-[acyl-carrier protein] + Malonyl-[acyl-carrier protein] => Acetoacetyl-[acp]. Reaction R04355 (fabF), as in step 1 of module M00083.
  Alternative to steps 3-4: Acetyl-CoA + Malonyl-[acyl-carrier protein] => Acetoacetyl-[acp]. Acetyl-CoA + Malonyl-[acyl-carrier protein] <=> Acetoacetyl-[acp] + CoA + CO2 (R10707, EC 2.3.1.180). Catalysed by 3-oxoacyl-[acyl-carrier-protein] synthase III: fabH (CJS3_0314), CJS3_1398.

Further reactions:
  Hexadecanoyl-[acp] => 3-Oxostearoyl-[acp]. Hexadecanoyl-[acp] + Malonyl-[acyl-carrier protein] <=> 3-Oxostearoyl-[acp] + Acyl-carrier protein + CO2 (R07762, EC 2.3.1.179). Catalysed by 3-oxoacyl-[acyl-carrier-protein] synthase II: fabF.
  3-Oxostearoyl-[acp] => (3R)-3-Hydroxyoctadecanoyl-[acyl-carrier protein]. 3-Oxostearoyl-[acp] + NADPH + H+ <=> (3R)-3-Hydroxyoctadecanoyl-[acyl-carrier protein] + NADP+ (R07763, EC 1.1.1.100). Catalysed by 3-oxoacyl-[acyl-carrier protein] reductase: fabG.
  (3R)-3-Hydroxyoctadecanoyl-[acyl-carrier protein] => (2E)-Octadecenoyl-[acp]. (3R)-3-Hydroxyoctadecanoyl-[acyl-carrier protein] <=> (2E)-Octadecenoyl-[acp] + H2O (R07764, EC 2.3.1.-, 4.2.1.-). Catalysed by 3-hydroxyacyl-[acyl-carrier-protein] dehydratase: fabZ.
  (2E)-Octadecenoyl-[acp] => Octadecanoyl-[acyl-carrier protein]. (2E)-Octadecenoyl-[acp] + NADH + H+ <=> Octadecanoyl-[acyl-carrier protein] + NAD+ (R07765, EC 1.3.1.9). Catalysed by enoyl-[acyl-carrier protein] reductase I: fabI.

Modules complete in this genome:
  Fatty acid biosynthesis, initiation (M00082)
  Fatty acid biosynthesis, elongation (M00083)
